One subsystem of phaeogem Thalassiosira pseudonana, a genome-scale metabolic model of Thalassiosira pseudonana: 3 reactions and 14 genes.

reaction | equation | compartment | EC | gene rule | PMID
fructokinase | β-D-fructofuranose + ATP => H+ + β-D-fructofuranose 6-phosphate + ADP | cytosol | - | (THAPSDRAFT_263374) or (THAPSDRAFT_263566) or (THAPSDRAFT_16304) | -
glucose-6-phosphate isomerase | α-D-glucose 6-phosphate <=> β-D-fructofuranose 6-phosphate | cytosol | - | (THAPSDRAFT_38266) or (THAPSDRAFT_270302) or (THAPSDRAFT_270301) or (THAPSDRAFT_bd780) or (THAPSDRAFT_39973) | -
phosphoglucomutase | α-D-glucopyranose 1-phosphate <=> D-glucopyranose 6-phosphate | cytosol | - | (THAPSDRAFT_25753) or (THAPS_263111) or (THAPSDRAFT_262059) or (THAPSDRAFT_260958) or (THAPSDRAFT_270348) or (THAPSDRAFT_268621) | -

Genes: THAPSDRAFT_263374, THAPSDRAFT_263566, THAPSDRAFT_16304, THAPSDRAFT_38266, THAPSDRAFT_270302, THAPSDRAFT_270301, THAPSDRAFT_bd780, THAPSDRAFT_39973, THAPSDRAFT_25753, THAPS_263111, THAPSDRAFT_262059, THAPSDRAFT_260958, THAPSDRAFT_270348, THAPSDRAFT_268621

Subsystem: sucrose degradation IV (sucrose phosphorylase)